Reactions with no subsystem in Aspergillus fumigatus (part 2 of 7)
Subsystem of Model Exported from COBRA Toolbox (Chao-NNU/Pan-genome-sacle-metabolic-model-of-Aspergillus), a genome-scale metabolic model of Aspergillus fumigatus. It holds 1226 reactions and 534 genes.

210. (8R.9Z.12Z)-8-hydroperoxyoctadeca-9.12-dienoate hydroxymutase [(5S.8R.9Z.12Z)-5.8-dihydroxyoctadeca-9.12-dienoate-forming] (5.4.4.5)
   8(R)-HPODE -> 5S,8R-DiHODE  (cytosol)
   Genes: KAH2038363.1

211. medium-chain acyl-CoA ligase (6.2.1.1|6.2.1.2)
   ATP(4-) + butyrate + coenzyme A(4-) -> AMP(2-) + butyryl-CoA(4-) + diphosphate(3-)  (cytosol)
   Genes: KAH2052854.1

212. acyl-CoA hydrolase (3.1.2.2|3.1.2.20)
   butyryl-CoA(4-) + H2O -> butyrate + coenzyme A(4-) + H+  (cytosol)
   Genes: KAH2047040.1

213. long-chain-fatty-acid:CoA ligase (AMP-forming) (6.2.1.3)
   ATP(4-) + coenzyme A(4-) + decanoate -> AMP(2-) + decanoyl-CoA + diphosphate(3-)  (cytosol)
   Genes: KAH2038000.1 or KAH2053854.1

214. acyl-CoA hydrolase (3.1.2.2|3.1.2.20)
   decanoyl-CoA + H2O -> coenzyme A(4-) + decanoate + H+  (cytosol)
   Genes: KAH2047040.1

215. long-chain-fatty-acid:CoA ligase (AMP-forming) (6.2.1.3)
   ATP(4-) + coenzyme A(4-) + undecanoate -> AMP(2-) + 2 H+ + diphosphate(3-) + undecanoyl-CoA  (cytosol)
   Genes: KAH2038000.1 or KAH2053854.1

216. acyl-CoA hydrolase (3.1.2.2|3.1.2.20)
   H2O + H+ + undecanoyl-CoA -> coenzyme A(4-) + undecanoate  (cytosol)
   Genes: KAH2047040.1

217. long-chain-fatty-acid:CoA ligase (AMP-forming) (6.2.1.3)
   ATP(4-) + coenzyme A(4-) + dodecanoate -> AMP(2-) + dodecanoyl-CoA + diphosphate(3-)  (cytosol)
   Genes: KAH2038000.1 or KAH2053854.1

218. acyl-CoA hydrolase (3.1.2.2|3.1.2.19|3.1.2.20)
   dodecanoyl-CoA + H2O -> coenzyme A(4-) + dodecanoate + H+  (cytosol)
   Genes: KAH2047040.1

219. long-chain-fatty-acid:CoA ligase (AMP-forming) (6.2.1.3)
   ATP(4-) + coenzyme A(4-) + tetradecanoate -> AMP(2-) + diphosphate(3-) + myristoyl-CoA(4-)  (cytosol)
   Genes: KAH2038000.1 or KAH2053854.1

220. long-chain fatty-acyl-CoA hydrolase (3.1.2.2|3.1.2.20)
   H2O + myristoyl-CoA(4-) -> coenzyme A(4-) + H+ + tetradecanoate  (cytosol)
   Genes: KAH2047040.1

221. long-chain-fatty-acid---CoA ligase (6.2.1.3)
   ATP(4-) + coenzyme A(4-) + palmitate -> AMP(2-) + palmitoyl-CoA(4-) + diphosphate(3-)  (cytosol)
   Genes: KAH2038000.1 or KAH2053854.1

222. acyl-CoA desaturase (1.14.19.1)
   2 ferrocytochrome b5 + 2 H+ + dioxygen + palmitoyl-CoA(4-) -> (9Z)-palmitoleoyl-CoA + 2 ferricytochrome b5 + 2 H2O  (cytosol)
   Genes: KAH2051308.1

223. artificial
   0.5665 (9Z)-palmitoleoyl-CoA + 0.2503 (9Z)-oleoyl-CoA + 0.1533 palmitoyl-CoA(4-) + 0.0184 stearoyl-CoA(4-) + 0.0115 myristoyl-CoA(4-) -> acyl-CoA  (cytosol)

224. acyl-CoA:sn-glycerol-3-phosphate 1-O-acyltransferase (2.3.1.15)
   acyl-CoA + sn-glycerol 3-phosphate(2-) + 2 H+ -> 1-acyl-sn-glycerol 3-phosphate + coenzyme A(4-)  (cytosol)
   Genes: KAH2052830.1

225. 1-acyl-sn-glycerol 3-phosphate phosphohydrolase (3.1.3.2|3.1.3.106)
   1-acyl-sn-glycerol 3-phosphate + H2O -> 1-acylglycerol + phosphate  (cytosol)
   Genes: KAH2048392.1

226. 1-acylglycerol acylhydrolase (3.1.1.23)
   1-acylglycerol + H2O -> fatty acid + glycerol  (cytosol)
   Genes: KAH2049340.1

227. ATP:glycerol 3-phosphotransferase (2.7.1.30)
   ATP(4-) + glycerol -> ADP(3-) + sn-glycerol 3-phosphate(2-) + H+  (cytosol)
   Genes: KAH2052814.1 or KAH2040742.1

228. sn-glycerol-3-phosphate phosphohydrolase (3.1.3.21)
   sn-glycerol 3-phosphate(2-) + H2O -> glycerol + phosphate  (cytosol)
   Genes: KAH2055134.1

229. Galactosylglycerol galactohydrolase (3.2.1.22)
   D-galactopyranose + glycerol <-> 3-beta-D-galactosyl-sn-glycerol + H2O  (cytosol)
   Genes: KAH2037112.1 or KAH2042585.1

230. artificial 1 1 1 0 0
   2-monoglyceride <-> 1-acylglycerol  (cytosol)

231. long-chain-fatty-acid---CoA ligase (6.2.1.3)
   ATP(4-) + coenzyme A(4-) + H+ + stearate -> AMP(2-) + diphosphate(3-) + stearoyl-CoA(4-)  (cytosol)
   Genes: KAH2038000.1 or KAH2053854.1

232. acyl-CoA desaturase (1.14.19.1)
   2 ferrocytochrome b5 + 2 H+ + dioxygen + stearoyl-CoA(4-) -> (9Z)-oleoyl-CoA + 2 ferricytochrome b5 + 2 H2O  (cytosol)
   Genes: KAH2051308.1

233. oleoyl-CoA hydrolase (3.1.2.2|3.1.2.20)
   (9Z)-oleoyl-CoA + H2O -> (9Z)-oleate + coenzyme A(4-)  (cytosol)
   Genes: KAH2047040.1

234. long-chain-fatty-acid---CoA ligase (6.2.1.3)
   ATP(4-) + coenzyme A(4-) + lignocerate -> AMP(2-) + diphosphate(3-) + tetracosanoyl-CoA  (cytosol)
   Genes: KAH2038000.1 or KAH2053854.1

235. acyl-CoA:sphingosine N-acyltransferase (2.3.1.24)
   sphingosine(1+) + tetracosanoyl-CoA -> ceramide C (C24) + coenzyme A(4-) + H+  (cytosol)
   Genes: KAH2044888.1 or KAH2053361.1

236. N-Acylsphingosine amidohydrolase (3.5.1.23)
   ceramide C (C24) + H2O -> sphingosine(1+) + lignocerate  (cytosol)
   Genes: KAH2044297.1

237. acyl-CoA:sphingosine N-acyltransferase (2.3.1.24)
   hexacosanoyl-CoA + sphingosine(1+) -> ceramide C (C26) + coenzyme A(4-) + H+  (cytosol)
   Genes: KAH2044888.1 or KAH2053361.1

238. dihydroceramide.ferrocytochrome b5:oxygen oxidoreductase (4.5-dehydrogenating) (1.14.19.17)
   ceramide C (C26) + 2 ferrocytochrome b5 + 2 H+ + 2 dioxygen -> ceramide D (C26) + 2 ferricytochrome b5 + H2O  (cytosol)
   Genes: KAH2053415.1

239. NADH:ferricytochrome-b5 oxidoreductase (1.6.2.2)
   2 ferricytochrome b5 + NADH(2-) <-> 2 ferrocytochrome b5 + H+ + NAD(1-)  (cytosol)
   Genes: KAH2038882.1 or KAH2055510.1

240. sphinganine,ferrocytochrome b5:oxygen oxidoreductase (C4-hydroxylating)(1.14.18.5)
   2 ferrocytochrome b5 + 2 H+ + dioxygen + sphinganine(1+) -> 2 ferricytochrome b5 + H2O + phytosphingosine(1+)  (cytosol)
   Genes: KAH2053415.1 or KAH2048899.1

241. acyl-CoA:sphingosine N-acyltransferase (2.3.1.24|2.3.1.291)
   phytosphingosine(1+) + tetracosanoyl-CoA -> ceramide B (C24) + coenzyme A(4-) + H+  (cytosol)
   Genes: KAH2044888.1 or KAH2053361.1

242. dihydroceramide.ferrocytochrome b5:oxygen oxidoreductase (4.5-dehydrogenating) (1.14.19.17)
   ceramide B (C24) + 2 ferrocytochrome b5 + 2 H+ + dioxygen -> ceramide C (C24) + 2 ferricytochrome b5 + 3 H2O  (cytosol)
   Genes: KAH2053415.1

243. dihydroceramide.ferrocytochrome b5:oxygen oxidoreductase (4.5-dehydrogenating) (1.14.19.17)
   ceramide C (C24) + 2 ferrocytochrome b5 + 2 H+ + 2 dioxygen -> ceramide D (C24) + 2 ferricytochrome b5 + H2O  (cytosol)
   Genes: KAH2053415.1

244. N-Acylsphingosine amidohydrolase (3.5.1.23)
   ceramide B (C24) + H2O -> phytosphingosine(1+) + lignocerate  (cytosol)
   Genes: KAH2044297.1

245. acyl-CoA:sphingosine N-acyltransferase (2.3.1.24|2.3.1.291)
   hexacosanoyl-CoA + phytosphingosine(1+) -> ceramide B (C26) + coenzyme A(4-) + H+  (cytosol)
   Genes: KAH2044888.1 or KAH2053361.1

246. dihydroceramide.ferrocytochrome b5:oxygen oxidoreductase (4.5-dehydrogenating) (1.14.19.17)
   ceramide B (C26) + 2 ferrocytochrome b5 + 2 H+ + dioxygen -> ceramide C (C26) + 2 ferricytochrome b5 + 3 H2O  (cytosol)
   Genes: KAH2053415.1

247. N-Acylsphingosine amidohydrolase (3.5.1.23)
   ceramide C (C26) + H2O -> cerotate + sphingosine(1+)  (cytosol)
   Genes: KAH2044297.1

248. long-chain-fatty-acid---CoA ligase (6.2.1.3)
   ATP(4-) + coenzyme A(4-) + cerotate -> AMP(2-) + hexacosanoyl-CoA + diphosphate(3-)  (cytosol)
   Genes: KAH2038000.1 or KAH2053854.1

249. acyl-CoA:sphingosine N-acyltransferase (2.3.1.24)
   hexacosanoyl-CoA + sphinganine(1+) -> ceramide A (C26) + coenzyme A(4-) + H+  (cytosol)
   Genes: KAH2044888.1 or KAH2053361.1

250. dihydroceramide.ferrocytochrome b5:oxygen oxidoreductase (4.5-dehydrogenating) (1.14.19.17)
   ceramide A (C26) + 2 ferrocytochrome c + 2 H+ + dioxygen -> ceramide C (C26) + 2 ferricytochrome c + 2 H2O  (cytosol)
   Genes: KAH2053415.1

251. zeta-Carotene, hydrogen-donor:oxygen oxidoreductase (1.3.5.6|1.3.99.26|1.3.99.28|1.3.99.30|1.3.99.31)
   2 ferricytochrome c + all-trans-zeta-carotene -> 2 ferrocytochrome c + neurosporene  (cytosol)

252. dihydroceramide.ferrocytochrome b5:oxygen oxidoreductase (4.5-dehydrogenating) (1.14.19.17)
   ceramide A (C24) + 2 ferrocytochrome c + 2 H+ + dioxygen -> ceramide C (C24) + 2 ferricytochrome c + 2 H2O  (cytosol)
   Genes: KAH2053415.1

253. Neurosporene, hydrogen-donor:oxygen oxidoreductase (1.3.5.6|1.3.99.26|1.3.99.30|1.3.99.31)
   2 ferricytochrome c + neurosporene -> 2 ferrocytochrome c + lycopene  (cytosol)

254. BIOMASS - artificial
   0.253 (1->3)-beta-D-glucan 1 g [cytosol] + 0.048 ash 1 g [cytosol] + 60 ATP(4-) [cytosol] + 0.0001 biotinate [cytosol] + 0.01 chitin 1 g [cytosol] + 0.0001 coenzyme A(4-) [cytosol] + 0.005 DNA 1 g [cytosol] + 0.0001 ferricytochrome c [cytosol] + 0.0001 ferrocytochrome c [cytosol] + 0.1 glycogen 1 g [cytosol] + 60 H2O [cytosol] + 0.07 mannan 1 g [cytosol] + 0.04 phospholipid 1 g [cytosol] + 0.4 protein [cytosol] + 0.0001 ubiquinone-6 [mitochondrion] + 0.0001 retinoate [cytosol] + 0.0001 riboflavin(1-) [cytosol] + 0.058 RNA 1 g [cytosol] + 0.001 sterol [endoplasmic reticulum] + 0.0001 (6S)-5,6,7,8-tetrahydrofolate [cytosol] + 0.0001 thiamine(+) triphosphate(4-) [cytosol] + 0.015 Trehalose 1 g [cytosol] -> 60 ADP(3-) [cytosol] + biomass 1 gDCW [cytosol] + 60 H+ [cytosol] + 60 phosphate [cytosol]

255. carotenoid beta-end group lyase (decyclizing) (5.5.1.19)
   lycopene -> gamma-carotene  (cytosol)

256. carotenoid beta-end group lyase (decyclizing) (5.5.1.19)
   gamma-carotene -> beta-Carotene  (cytosol)

257. beta-carotene:oxygen 15.15'-oxidoreductase (bond-cleaving) (1.13.11.63)
   beta-Carotene + dioxygen -> 2 All-trans-Retinal  (cytosol)

258. retinal:NAD+ oxidoreductase (1.2.1.36)
   H2O + NAD(1-) + All-trans-Retinal -> 2 H+ + NADH(2-) + retinoate  (cytosol)

259. D-Glycerate:NAD+ 2-oxidoreductase (1.1.1.29)
   D-glycerate + NAD(1-) <-> H+ + 3-hydroxypyruvate + NADH(2-)  (cytosol)
   Genes: KAH2044858.1 or KAH2051334.1

260. L-Homoserine:NAD+ oxidoreductase (1.1.1.3)
   L-aspartic acid 4-semialdehyde betaine + H+ + NADH(2-) -> L-homoserine zwitterion + NAD(1-)  (cytosol)
   Genes: KAH2052490.1

261. ATP:L-homoserine O-phosphotransferase (2.7.1.39)
   ATP(4-) + L-homoserine zwitterion -> ADP(3-) + H+ + O-phosphonato-L-homoserine(2-)  (cytosol)
   Genes: KAH2039444.1

262. O-phospho-L-homoserine phosphate-lyase (adding water L-threonine-forming) (4.2.3.1)
   H2O + O-phosphonato-L-homoserine(2-) -> phosphate + L-threonine zwitterion  (cytosol)
   Genes: KAH2042192.1

263. L-Threonine:tRNA(Thr) ligase (AMP-forming) (6.1.1.3)
   ATP(4-) + L-threonine zwitterion + TRNA(Thr) -> AMP(2-) + diphosphate(3-) + Thr-tRNA(Thr)  (cytosol)
   Genes: KAH2047635.1

264. artificial
   1.1252 Ala-tRNA(Ala) + 0.3941 Arg-tRNA(Arg) + 0.2494 Asn-tRNA(Asn) + 0.7296 Asp-tRNA(Asp) + 0.0162 Cys-tRNA(Cys) + 0.2585 Gln-tRNA(Gln) + 0.7402 Glu-tRNA(Glu) + 0.7122 Gly-tRNA(Gly) + 18.0785 GTP(4-) + 19.0785 H2O + 0.1626 His-tRNA(His) + 0.4726 Ile-tRNA(Ile) + 0.7269 Leu-tRNA(Leu) + 0.7019 Lys-tRNA(Lys) + 0.1243 Met-tRNA(Met) + 0.3284 Phe-tRNA(Phe) + 0.4039 Pro-tRNA(Pro) + 0.4547 Ser-tRNA(Ser) + 0.4694 Thr-tRNA(Thr) + 0.0697 Trp-tRNA(Trp) + 0.2502 Tyr-tRNA(Tyr) + 0.649 Val-tRNA(Val) -> 18.0785 GDP(3-) + 26.7439 H+ + 18.0785 phosphate + protein + 1.1252 TRNA(Ala) + 0.3941 TRNA(Arg) + 0.2494 TRNA(Asn) + 0.7296 TRNA(Asp) + 0.0162 TRNA(Cys) + 0.2585 TRNA(Gln) + 0.7402 tRNA(Glu) + 0.7122 TRNA(Gly) + 0.1626 TRNA(His) + 0.4726 TRNA(Ile) + 0.7269 TRNA(Leu) + 0.7019 TRNA(Lys) + 0.1243 TRNA(Met) + 0.3284 TRNA(Phe) + 0.4039 TRNA(Pro) + 0.4547 TRNA(Ser) + 0.4694 TRNA(Thr) + 0.0697 TRNA(Trp) + 0.2502 TRNA(Tyr) + 0.649 TRNA(Val)  (cytosol)

265. 2'-Deoxyguanosine 5'-diphosphate:oxidized-thioredoxin 2'-oxidoreductase (1.17.4.1)
   GDP(3-) + reduced thioredoxin -> dGDP(3-) + H2O + oxidized thioredoxin  (cytosol)
   Genes: KAH2053392.1

266. dGTP:pyruvate 2-O-phosphotransferase (2.7.1.40)
   dGDP(3-) + H+ + phosphonatoenolpyruvate -> dGTP(4-) + pyruvate  (cytosol)
   Genes: KAH2054182.1

267. dGTP:uridine 5'-phosphotransferase (2.7.1.48)
   dGTP(4-) + uridine -> dGDP(3-) + H+ + UMP(2-)  (cytosol)
   Genes: KAH2047440.1

268. (2.7.4.3)
   UMP(2-) + UTP(4-) -> 2 UDP(3-)  (cytosol)
   Genes: KAH2046936.1 or KAH2041917.1

269. (2.7.1.40)
   H+ + phosphonatoenolpyruvate + UDP(3-) -> pyruvate + UTP(4-)  (cytosol)
   Genes: KAH2054182.1

270. ATP:pyruvate.water phosphotransferase (2.7.9.2)
   ATP(4-) + H2O + pyruvate -> AMP(2-) + 2 H+ + phosphonatoenolpyruvate + phosphate  (cytosol)
   Genes: KAH2040063.1

271. Phosphoenolpyruvate:3-phosphoshikimate 5-O-(1-carboxyvinyl)-transferase (2.5.1.19)
   phosphonatoenolpyruvate + shikimate 5-phosphate(3-) -> 5-O-(1-carboxylatovinyl)-3-phosphonatoshikimate + phosphate  (cytosol)
   Genes: KAH2051324.1

272. 5-O-(1-Carboxyvinyl)-3-phosphoshikimate phosphate-lyase (chorismate-forming) (4.2.3.5)
   5-O-(1-carboxylatovinyl)-3-phosphonatoshikimate -> chorismate(2-) + phosphate  (cytosol)
   Genes: KAH2040381.1

273. chorismate:L-glutamine aminotransferase (2.6.1.85)
   chorismate(2-) + L-glutamine zwitterion -> 4-amino-4-deoxychorismate(1-) + L-glutamate  (cytosol)
   Genes: KAH2042062.1

274. chorismate:L-glutamine aminotransferase (second step) (2.6.1.85)
   4-amino-4-deoxychorismate(1-) + H2O -> chorismate(2-) + ammonium  (cytosol)
   Genes: KAH2042062.1

275. Chorismate pyruvate-lyase (amino-accepting) (4.1.3.27)
   chorismate(2-) + L-glutamine zwitterion -> anthranilate + L-glutamate + H+ + pyruvate  (cytosol)
   Genes: KAH2035693.1

276. N-(5-Phospho-D-ribosyl)anthranilate:pyrophosphate phosphoribosyl-transferase (2.4.2.18)
   anthranilate + 5-O-phosphonato-alpha-D-ribofuranosyl diphosphate(5-) -> diphosphate(3-) + N-(5-phosphonato-beta-D-ribosyl)anthranilate  (cytosol)
   Genes: KAH2052775.1

277. N-(5-Phospho-D-ribosyl)anthranilate ketol-isomerase (5.3.1.24)
   N-(5-phosphonato-beta-D-ribosyl)anthranilate -> 1-(2-carboxylatophenylamino)-1-deoxy-D-ribulose 5-phosphate(3-)  (cytosol)
   Genes: KAH2035693.1

278. 1-(2-Carboxyphenylamino)-1-deoxy-D-ribulose-5-phosphate carboxy-lyase(cyclizing) (4.1.1.48)
   1-(2-carboxylatophenylamino)-1-deoxy-D-ribulose 5-phosphate(3-) + H+ -> (1S,2R)-1-C-(indol-3-yl)glycerol 3-phosphate(2-) + CO2 + H2O  (cytosol)
   Genes: KAH2035693.1

279. L-serine hydro-lyase [adding 1-C-(indol-3-yl)glycerol 3-phosphate  L-tryptophan and glyceraldehyde-3-phosphate-forming] (4.2.1.20)
   (1S,2R)-1-C-(indol-3-yl)glycerol 3-phosphate(2-) + L-serine zwitterion -> D-glyceraldehyde 3-phosphate(2-) + H2O + L-tryptophan zwitterion  (cytosol)
   Genes: KAH2036594.1

280. D-glyceraldehyde-3-phosphate:NAD+ oxidoreductase (phosphorylating) (1.2.1.12|1.2.1.59)
   D-glyceraldehyde 3-phosphate(2-) + NAD(1-) + phosphate -> 3-phosphonato-D-glyceroyl phosphate(4-) + H+ + NADH(2-)  (cytosol)
   Genes: KAH2048420.1 or KAH2038486.1

281. 2.5-diamino-6-(5-phospho-D-ribitylamino)pyrimidin-4(3H)-one:NAD+ 1'-oxidoreductase (1.1.1.302)
   2,5-diamino-4-hydroxy-6-(5-phosphonatoribosylamino)pyrimidine + H+ + NADH(2-) -> 2,5-diamino-6-(1-D-ribitylamino)pyrimidin-4(3H)-one 5'-phosphate(2-) + NAD(1-)  (cytosol)
   Genes: KAH2045934.1

282. (5.4.99.28)
   2,5-diamino-6-(1-D-ribitylamino)pyrimidin-4(3H)-one 5'-phosphate(2-) + H2O + H+ -> 5-amino-6-(5-phosphoribitylamino)uracil(2-) + ammonium  (cytosol)
   Genes: KAH2054549.1

283. (3.1.3.-)
   5-amino-6-(5-phosphoribitylamino)uracil(2-) + H2O -> 5-amino-6-(D-ribitylamino)uracil + phosphate  (cytosol)

284. 5-amino-6-(D-ribitylamino)uracil butanedionetransferase (2.5.1.78)
   5-amino-6-(D-ribitylamino)uracil + (2S)-2-hydroxy-3-oxobutyl phosphate(2-) <-> 6,7-dimethyl-8-(1-D-ribityl)lumazine(1-) + 2 H2O + H+ + phosphate  (cytosol)
   Genes: KAH2037566.1

285. 6.7-Dimethyl-8-(1-D-ribityl)lumazine:6.7-dimethyl-8-(1-D-ribityl)lumazine 2.3-butanediyltransferase (2.5.1.9)
   2 6,7-dimethyl-8-(1-D-ribityl)lumazine(1-) + H+ -> 5-amino-6-(D-ribitylamino)uracil + riboflavin(1-)  (cytosol)
   Genes: KAH2044274.1

286. S-(hydroxymethyl)glutathione dehydrogenase (1.1.1.284)
   S-(hydroxymethyl)glutathione(1-) + NAD(1-) -> S-formylglutathionate(1-) + H+ + NADH(2-)  (cytosol)
   Genes: KAH2048673.1

287. (S)-malate:NAD+ oxidoreductase (1.1.1.37|1.1.1.299)
   (S)-malate + NAD(1-) <-> H+ + NADH(2-) + oxaloacetate(2-)  (cytosol)
   Genes: KAH2037150.1 or KAH2041142.1

288. (R.R)-Butane-2.3-diol:NAD+ oxidoreductase (1.1.1.4)
   (R)-acetoin + H+ + NADH(2-) <-> (R,R)-butane-2,3-diol + NAD(1-)  (cytosol)
   Genes: KAH2054507.1

289. (S)-malate:NAD+ oxidoreductase (decarboxylating) (1.1.1.38|1.1.1.39)
   (S)-malate + NAD(1-) -> CO2 + NADH(2-) + pyruvate  (cytosol)
   Genes: KAH2046296.1

290. (R,R)-Butane-2,3-diol:NAD+ oxidoreductase, EC 1.1.1.4
   meso-butane-2,3-diol + NAD(1-) <-> (R)-acetoin + H+ + NADH(2-)  (cytosol)
   Genes: KAH2054507.1

291. D-Mannitol:NAD+ 2-oxidoreductase (1.1.1.67)
   D-mannitol + NAD(1-) <-> D-fructose + H+ + NADH(2-)  (cytosol)
   Genes: KAH2041671.1

292. D-Mannitol:NAD+ 2-oxidoreductase (1.1.1.11|1.1.1.67)
   D-fructose + H+ + NADPH(4-) -> D-mannitol + NADP(3-)  (cytosol)
   Genes: KAH2041671.1

293. D-Glucose:D-fructose oxidoreductase (1.1.99.28)
   D-fructose + alpha-D-glucose -> D-glucono-1,5-lactone + D-sorbitol  (cytosol)
   Genes: KAH2054551.1

294. D-Glucono-1.5-lactone lactonohydrolase (3.1.1.17)
   D-glucono-1,5-lactone + H2O -> D-gluconate + H+  (cytosol)
   Genes: KAH2055064.1

295. ATP:D-Gluconate 6-phosphotransferase (2.7.1.12)
   ATP(4-) + D-gluconate -> 6-phosphonatooxy-D-gluconate + ADP(3-) + H+  (cytosol)
   Genes: KAH2048101.1

296. Melibiitol galactohydrolase (3.2.1.22)
   D-galactopyranose + D-sorbitol <-> H2O + melibiitol  (cytosol)
   Genes: KAH2037112.1 or KAH2042585.1

297. dATP:D-fructose 6-phosphotransferase (2.7.1.1)
   dATP(4-) + D-fructose -> dADP(3-) + beta-D-fructofuranose 6-phosphate(2-) + H+  (cytosol)
   Genes: KAH2050830.1

298. L-glutamine:D-fructose-6-phosphate isomerase (deaminating) (2.6.1.16)
   beta-D-fructofuranose 6-phosphate(2-) + L-glutamine zwitterion -> alpha-D-glucosamine 6-phosphate + L-glutamate  (cytosol)
   Genes: KAH2037565.1

299. L-2-aminoadipate:2-oxoglutarate aminotransferase (2.6.1.39)
   2-oxoadipate(2-) + L-glutamate <-> L-2-aminoadipate(1-) + 2-oxoglutarate  (cytosol)
   Genes: KAH2044608.1

300. 3-Hydroxy-L-kynurenine:2-oxoglutarate aminotransferase (2.6.1.7) (?)
   2-oxoadipate(2-) + 3-hydroxy-L-kynurenine <-> 4-(2-amino-3-hydroxyphenyl)-2,4-dioxobutanoate + L-2-aminoadipate(1-)  (cytosol)
   Genes: KAH2052846.1

301. 3-Hydroxy-L-kynurenine:2-oxoglutarate aminotransferase (2.6.1.7)
   2-oxoglutarate + 3-hydroxy-L-kynurenine <-> 4-(2-amino-3-hydroxyphenyl)-2,4-dioxobutanoate + L-glutamate  (cytosol)
   Genes: KAH2052846.1

302. 5-Amino-2-oxopentanoate:2-oxoglutarate aminotransferase (2.6.1.9)
   L-glutamate + 3-(imidazol-4-yl)-2-oxopropyl phosphate(2-) -> 2-oxoglutarate + L-histidinol phosphate(1-)  (cytosol)
   Genes: KAH2051292.1

303. L-Tryptophan:2-oxoglutarate aminotransferase (2.6.1.27)
   2-oxoglutarate + L-tryptophan zwitterion -> L-glutamate + 3-(indol-3-yl)pyruvate  (cytosol)
   Genes: KAH2044608.1

304. ATP:L-glutamate 5-phosphotransferase (2.7.2.11)
   ATP(4-) + L-glutamate -> ADP(3-) + L-gamma-glutamyl phosphate(2-)  (cytosol)
   Genes: KAH2039592.1

305. L-glutamate-5-semialdehyde:NADP+ 5-oxidoreductase (phosphorylating) (1.2.1.41)
   L-gamma-glutamyl phosphate(2-) + H+ + NADPH(4-) -> L-glutamic 5-semialdehyde zwitterion + NADP(3-) + phosphate  (cytosol)
   Genes: KAH2035592.1

306. L-glutamate 1-carboxy-lyase (4-aminobutanoate-forming) (4.1.1.15)
   L-glutamate -> 4-aminobutanoate + CO2  (cytosol)
   Genes: KAH2052443.1

307. D-ribulose 5-phosphate.D-glyceraldehyde 3-phosphate pyridoxal 5'-phosphate-lyase (4.3.3.6)
   D-glyceraldehyde 3-phosphate(2-) + L-glutamine zwitterion + aldehydo-D-ribose 5-phosphate(2-) <-> L-glutamate + 3 H2O + H+ + phosphate + pyridoxal 5'-phosphate(2-)  (cytosol)
   Genes: KAH2048233.1

308. L-glutamate:tRNA(Glu) ligase (AMP-forming) (6.1.1.17|6.1.1.24)
   ATP(4-) + L-glutamate + tRNA(Glu) -> AMP(2-) + Glu-tRNA(Glu) + diphosphate(3-)  (cytosol)
   Genes: KAH2051976.1

309. L-Glutamate:ammonia ligase (ADP-forming) (6.3.1.2)
   ATP(4-) + L-glutamate + ammonium -> ADP(3-) + L-glutamine zwitterion + H+ + phosphate  (cytosol)
   Genes: KAH2044466.1 or KAH2050009.1

310. (1.4.1.13|1.4.7.1|3.5.1.2|3.5.1.38|4.3.3.6|6.3.4.2|6.3.5.2|6.3.5.4|6.3.5.5), EC 1.4.1.14, 4.3.2.10, 6.3.5.13
   L-glutamine zwitterion + H2O -> L-glutamate + ammonium  (cytosol)
   Genes: KAH2041930.1

311. 7.8-dihydropteroate:L-glutamate ligase (ADP-forming) (6.3.2.12|6.3.2.17)
   ATP(4-) + 7,8-dihydropteroate + L-glutamate -> ADP(3-) + dihydrofolate(2-) + H+ + phosphate  (cytosol)
   Genes: KAH2049336.1

312. Tetrahydrofolate:L-glutamate gamma-ligase (ADP-forming) (6.3.2.17)
   ATP(4-) + L-glutamate + tetrahydropteroyl di-L-glutamate -> ADP(3-) + H+ + tetrahydropteroyltri-L-glutamate(4-) + phosphate  (cytosol)
   Genes: KAH2049336.1

313. Tetrahydrofolate:L-glutamate gamma-ligase (ADP-forming) (6.3.2.17)
   ATP(4-) + L-glutamate + (6S)-5,6,7,8-tetrahydrofolate -> ADP(3-) + H+ + phosphate + tetrahydropteroyl di-L-glutamate  (cytosol)
   Genes: KAH2049336.1

314. L-glutamate:L-cysteine gamma-ligase (ADP-forming) (6.3.2.2)
   ATP(4-) + L-cysteine zwitterion + L-glutamate -> ADP(3-) + L-gamma-glutamyl-L-cysteinate(1-) + H+ + phosphate  (cytosol)
   Genes: KAH2053135.1

315. gamma-L-glutamyl-L-cysteine:glycine ligase (ADP-forming) (6.3.2.3)
   ATP(4-) + L-gamma-glutamyl-L-cysteinate(1-) + glycine zwitterion -> ADP(3-) + reduced glutathione + phosphate  (cytosol)
   Genes: KAH2050997.1

316. glutathione:hydrogen-peroxide oxidoreductase (1.11.1.9)
   2 reduced glutathione + hydrogen peroxide -> oxidized glutathione + 2 H2O  (cytosol)
   Genes: KAH2052548.1

317. L-Alanine:2-oxoglutarate aminotransferase (2.6.1.2)
   L-glutamate + pyruvate -> 2-oxoglutarate + L-alanine zwitterion  (cytosol)
   Genes: KAH2054214.1

318. Taurine. 2-oxoglutarate:O2 oxidoreductase (sulfite-forming) (1.14.11.17), EC 1.14.11.-
   2-oxoglutarate + dioxygen + taurine zwitterion -> ammonioacetaldehyde + CO2 + H+ + sulfite + succinate(2-)  (cytosol)
   Genes: KAH2036624.1 or KAH2037615.1

319. Succinate--adipate CoA-transferase
   adipate(2-) + succinyl-CoA <-> adipoyl-CoA(5-) + succinate(2-)  (cytosol)
   Genes: KAH2046186.1

320. L-Alanine:glyoxylate aminotransferase (2.6.1.44)
   L-alanine zwitterion + glyoxylate -> glycine zwitterion + pyruvate  (cytosol)
   Genes: KAH2038911.1

321. NAD+:glycine ADP-D-ribosyltransferase (dehydroalanine-producing) (2.4.2.60)
   L-cysteine zwitterion + glycine zwitterion + NAD(1-) -> ADP-5-ethyl-4-methylthiazole-2-carboxylate(3-) + dehydroalanine + 3 H2O + 2 H+ + nicotinamide  (cytosol)

322. nudix hydrolase
   ADP-5-ethyl-4-methylthiazole-2-carboxylate(3-) + H2O -> 2-(2-carboxy-4-methylthiazol-5-yl)ethyl phosphate + AMP(2-) + 2 H+  (cytosol)

323. 2-methyl-4-amino-5-hydroxymethylpyrimidine-diphosphate:2-(2-carboxy-4-methylthiazol-5-yl)ethyl phosphate 2-methyl-4-aminopyrimidine-5-methenyltransferase (2.5.1.3)
   2-(2-carboxy-4-methylthiazol-5-yl)ethyl phosphate + 4-amino-2-methyl-5-diphosphonatooxymethylpyrimidine(3-) + 2 H+ -> CO2 + diphosphate(3-) + thiamine(+) monophosphate(2-)  (cytosol)
   Genes: KAH2053777.1

324. thiamin monophosphate phosphohydrolase (3.1.3.1|3.1.3.2|3.1.3.100)
   H2O + thiamine(+) monophosphate(2-) -> phosphate + thiamine(1+)  (cytosol)
   Genes: KAH2036766.1 or KAH2039408.1

325. ATP:thiamine diphosphotransferase (2.7.6.2)
   ATP(4-) + thiamine(1+) -> AMP(2-) + H+ + thiamine(+) diphosphate(3-)  (cytosol)
   Genes: KAH2041184.1 or KAH2037725.1

326. ATP:thiamine-diphosphate phosphotransferase (2.7.4.15|2.7.6.2)
   ATP(4-) + thiamine(+) diphosphate(3-) -> ADP(3-) + thiamine(+) triphosphate(4-)  (cytosol)
   Genes: KAH2041184.1 or KAH2037725.1

327. Thiamin hydrolase (3.5.99.2)
   H2O + thiamine(1+) -> 4-amino-5-hydroxymethyl-2-methylpyrimidine + 5-(2-hydroxyethyl)-4-methylthiazole + H+  (cytosol)
   Genes: KAH2044703.1

328. ATP:4-amino-5-hydroxymethyl-2-methylpyrimidine 5-phosphotransferase (2.7.1.49)
   4-amino-5-hydroxymethyl-2-methylpyrimidine + ATP(4-) -> 4-amino-2-methyl-5-phosphonatooxymethylpyrimidine(2-) + ADP(3-) + H+  (cytosol)
   Genes: KAH2044703.1

329. ATP:4-amino-2-methyl-5-phosphomethylpyrimidine phosphotransferase (2.7.4.7)
   4-amino-2-methyl-5-phosphonatooxymethylpyrimidine(2-) + ATP(4-) -> 4-amino-2-methyl-5-diphosphonatooxymethylpyrimidine(3-) + ADP(3-)  (cytosol)
   Genes: KAH2044703.1

330. 2-methyl-4-amino-5-hydroxymethylpyrimidine-diphosphate:4-methyl-5-(2-phosphoethyl)-thiazole 2-methyl-4-aminopyridine-5-methenyltransferase (2.5.1.3)
   4-amino-2-methyl-5-diphosphonatooxymethylpyrimidine(3-) + 4-methyl-5-(2-phosphonatooxyethyl)thiazole(2-) + H+ -> diphosphate(3-) + thiamine(+) monophosphate(2-)  (cytosol)
   Genes: KAH2053777.1

331. ATP:4-methyl-5-(2-hydroxyethyl)-thiazole 2-phosphotransferase (2.7.1.50)
   5-(2-hydroxyethyl)-4-methylthiazole + ATP(4-) -> 4-methyl-5-(2-phosphonatooxyethyl)thiazole(2-) + ADP(3-) + H+  (cytosol)
   Genes: KAH2053777.1

332. L-serine hydro-lyase (4.3.1.17)
   L-serine zwitterion <-> dehydroalanine + H2O  (cytosol)
   Genes: KAH2053502.1

333. N-Ribosylnicotinamide:orthophosphate ribosyltransferase (2.4.2.1)
   phosphate + N-ribosylnicotinamide <-> H+ + nicotinamide + alpha-D-ribose 1-phosphate(2-)  (cytosol)
   Genes: KAH2037142.1

334. Nicotinamide amidohydrolase (3.5.1.19)
   H2O + nicotinamide -> nicotinate + ammonium  (cytosol)
   Genes: KAH2045510.1

335. Nicotinate D-ribonucleoside:orthophosphate ribosyltransferase (2.4.2.1)
   H+ + nicotinate + alpha-D-ribose 1-phosphate(2-) <-> D-ribosylnicotinate + phosphate  (cytosol)
   Genes: KAH2037142.1

336. ATP:D-ribosylnicotinate 5-phosphotransferase (2.7.1.173)
   ATP(4-) + D-ribosylnicotinate -> ADP(3-) + H+ + nicotinate D-ribonucleotide(2-)  (cytosol)
   Genes: KAH2052871.1

337. ATP:nicotinamide-nucleotide adenylyltransferase (2.7.7.1|2.7.7.18)
   ATP(4-) + H+ + nicotinate D-ribonucleotide(2-) -> deamido-NAD(2-) + diphosphate(3-)  (cytosol)
   Genes: KAH2036750.1 or KAH2045379.1

338. Deamido-NAD+:L-glutamine amido-ligase (AMP-forming) (6.3.5.1)
   ATP(4-) + deamido-NAD(2-) + L-glutamine zwitterion + H2O -> AMP(2-) + L-glutamate + H+ + NAD(1-) + diphosphate(3-)  (cytosol)
   Genes: KAH2051956.1

339. L-Isoleucine:2-oxoglutarate aminotransferase (2.6.1.42)
   (S)-3-methyl-2-oxopentanoate + L-glutamate -> 2-oxoglutarate + L-isoleucine zwitterion  (cytosol)
   Genes: KAH2044675.1 or KAH2035855.1 or KAH2043045.1

340. L-Isoleucine:tRNA(Ile) ligase (AMP-forming) (6.1.1.5)
   ATP(4-) + L-isoleucine zwitterion + TRNA(Ile) -> AMP(2-) + Ile-tRNA(Ile) + diphosphate(3-)  (cytosol)
   Genes: KAH2051327.1

341. L-Valine:2-oxoglutarate aminotransferase (2.6.1.6|2.6.1.42)
   3-methyl-2-oxobutanoate + L-glutamate -> 2-oxoglutarate + L-valine zwitterion  (cytosol)
   Genes: KAH2044675.1 or KAH2035855.1 or KAH2043045.1

342. L-Valine:tRNAVal ligase (AMP-forming) (6.1.1.9)
   ATP(4-) + TRNA(Val) + L-valine zwitterion -> AMP(2-) + diphosphate(3-) + Val-tRNA(Val)  (cytosol)
   Genes: KAH2040665.1

343. D-Glyceraldehyde:NAD+ oxidoreductase (1.2.1.3)
   D-glyceraldehyde + H2O + NAD(1-) -> D-glycerate + 2 H+ + NADH(2-)  (cytosol)
   Genes: KAH2049389.1 or KAH2043797.1 or KAH2043631.1 or KAH2036354.1 or KAH2047621.1

344. ATP:(R)-glycerate 3-phosphotransferase (2.7.1.31)
   ATP(4-) + D-glycerate -> 3-phosphonato-D-glycerate(3-) + ADP(3-) + H+  (cytosol)
   Genes: KAH2044484.1

345. D-phosphoglycerate 2.3-phosphomutase (5.4.2.11|5.4.2.12)
   3-phosphonato-D-glycerate(3-) <-> 2-phosphonato-D-glycerate(3-)  (cytosol)
   Genes: KAH2042217.1

346. 2-phospho-D-glycerate hydro-lyase (phosphoenolpyruvate-forming) (4.2.1.11)
   2-phosphonato-D-glycerate(3-) <-> H2O + phosphonatoenolpyruvate  (cytosol)
   Genes: KAH2054116.1

347. NTP:pyruvate O2-phosphotransferase (2.7.1.40)
   CDP(3-) + H+ + phosphonatoenolpyruvate -> CTP(4-) + pyruvate  (cytosol)
   Genes: KAH2054182.1

348. ATP:Sedoheptulose 7-phosphate 1-phosphotransferase (2.7.1.11)
   CTP(4-) + sedoheptulose 7-phosphate(2-) -> CDP(3-) + H+ + sedoheptulose 1,7-bisphosphate(4-)  (cytosol)
   Genes: KAH2041703.1

349. 2'-Deoxycytidine diphosphate:oxidized-thioredoxin 2'-oxidoreductase (1.17.4.1)
   CDP(3-) + reduced thioredoxin -> dCDP(3-) + H2O + oxidized thioredoxin  (cytosol)
   Genes: KAH2053392.1

350. CDP phosphohydrolase (3.6.1.5)
   CDP(3-) + H2O -> CMP(2-) + H+ + phosphate  (cytosol)
   Genes: KAH2037716.1

351. ATP:CMP phosphotransferase (2.7.4.14|2.7.4.25)
   ATP(4-) + CMP(2-) -> ADP(3-) + CDP(3-)  (cytosol)
   Genes: KAH2051983.1

352. cytidine-5'-monophosphate phosphohydrolase (3.1.3.5|3.1.3.91)
   CMP(2-) + H2O -> cytidine + phosphate  (cytosol)
   Genes: KAH2037427.1

353. ATP:cytidine 5'-phosphotransferase (2.7.1.48)
   ATP(4-) + cytidine -> ADP(3-) + CMP(2-) + H+  (cytosol)
   Genes: KAH2047440.1

354. GTP:cytidine 5'-phosphotransferase (2.7.1.48)
   cytidine + GTP(4-) -> CMP(2-) + GDP(3-) + H+  (cytosol)
   Genes: KAH2047440.1

355. GTP:pyruvate 2-O-phosphotransferase (2.7.1.40)
   GDP(3-) + H+ + phosphonatoenolpyruvate -> GTP(4-) + pyruvate  (cytosol)
   Genes: KAH2054182.1

356. GTP:uridine 5'-phosphotransferase (2.7.1.48)
   GTP(4-) + uridine -> GDP(3-) + H+ + UMP(2-)  (cytosol)
   Genes: KAH2047440.1

357. uracil phosphoribosyltransferas (3.2.2.-)
   H2O + UMP(2-) -> aldehydo-D-ribose 5-phosphate(2-) + uracil  (cytosol)

358. sedoheptulose-7-phosphate:D-glyceraldehyde-3-phosphate glycolaldehyde transferase (2.2.1.1)
   aldehydo-D-ribose 5-phosphate(2-) + D-xylulose 5-phosphate <-> D-glyceraldehyde 3-phosphate(2-) + sedoheptulose 7-phosphate(2-)  (cytosol)
   Genes: KAH2051347.1

359. glyceraldehyde 3-phosphate phosphatase (3.1.3.-)
   D-glyceraldehyde 3-phosphate(2-) + H2O -> D-glyceraldehyde + phosphate  (cytosol)

360. glycerol:NADP+ oxidoreductase (1.1.1.2|1.1.1.21|1.1.1.72|1.1.1.372)
   D-glyceraldehyde + H+ + NADPH(4-) -> glycerol + NADP(3-)  (cytosol)
   Genes: KAH2052515.1 or KAH2046337.1 or KAH2038474.1

361. ATP:D-glyceraldehyde 3-phosphotransferase (2.7.1.28)
   ATP(4-) + D-glyceraldehyde -> ADP(3-) + D-glyceraldehyde 3-phosphate(2-) + H+  (cytosol)
   Genes: KAH2037971.1

362. D-fructose-1.6-bisphosphate D-glyceraldehyde-3-phosphate-lyase (glycerone-phosphate-forming) (4.1.2.13)
   beta-D-fructofuranose 1,6-bisphosphate(4-) <-> glycerone phosphate + D-glyceraldehyde 3-phosphate(2-)  (cytosol)
   Genes: KAH2052494.1

363. sn-Glycerol-3-phosphate:NAD+ 2-oxidoreductase (1.1.1.8|1.1.1.94)
   glycerone phosphate + H+ + NADH(2-) -> sn-glycerol 3-phosphate(2-) + NAD(1-)  (cytosol)
   Genes: KAH2050802.1

364. Acetaldehyde:NAD+ oxidoreductase (1.2.1.3|1.2.1.5)
   acetaldehyde + H2O + NAD(1-) -> acetate + 2 H+ + NADH(2-)  (cytosol)
   Genes: KAH2049389.1 or KAH2043797.1 or KAH2043631.1 or KAH2036354.1 or KAH2047621.1

365. salicylate.NADH:oxygen oxidoreductase (5-hydroxylating) (1.14.13.-)
   H+ + NADH(2-) + dioxygen + salicylate -> 2,3-dihydroxybenzoate + H2O + NAD(1-)  (cytosol)

366. 2.3-dihydroxybenzoate carboxy-lyase (4.1.1.46)
   2,3-dihydroxybenzoate + H+ -> Catechol + CO2  (cytosol)
   Genes: KAH2041152.1

367. 4-Hydroxyphenylacetaldehyde:NAD+ oxidoreductase (1.2.1.5|1.2.1.29|1.2.1.53)
   (4-hydroxyphenyl)acetaldehyde + H2O + NAD(1-) -> (4-hydroxyphenyl)acetate + 2 H+ + NADH(2-)  (cytosol)
   Genes: KAH2049389.1 or KAH2043797.1 or KAH2043631.1 or KAH2036354.1 or KAH2047621.1

368. 4-Hydroxyphenylacetaldehyde:NADP+ oxidoreductase (1.2.1.5)
   (4-hydroxyphenyl)acetate + 2 H+ + NADPH(4-) -> (4-hydroxyphenyl)acetaldehyde + H2O + NADP(3-)  (cytosol)
   Genes: KAH2049389.1 or KAH2043797.1 or KAH2043631.1 or KAH2036354.1 or KAH2047621.1

369. (1.14.13.-)
   (2-hydroxyphenyl)acetate + H+ + NADH(2-) + dioxygen -> H2O + homogentisate + NAD(1-)  (cytosol)

370. Phenylacetaldehyde:NAD+ oxidoreductase (1.2.1.5|1.2.1.39)
   H2O + NAD(1-) + phenylacetaldehyde -> 2 H+ + NADH(2-) + phenylacetate  (cytosol)
   Genes: KAH2049389.1 or KAH2043797.1 or KAH2043631.1 or KAH2036354.1 or KAH2047621.1

371. salicylate.NADH:oxygen oxidoreductase (1-hydroxylating. decarboxylating) (1.14.13.1)
   2 H+ + NADH(2-) + dioxygen + salicylate -> Catechol + CO2 + H2O + NAD(1-)  (cytosol)
   Genes: KAH2037302.1 or KAH2039222.1

372. S-Adenosyl-L-methionine:uroporphyrin-III C-methyltransferase (1.3.1.76)
   dihydrosirohydrochlorin + NAD(1-) -> H+ + NADH(2-) + sirohydrochlorin(8-)  (cytosol)
   Genes: KAH2041138.1

373. L-Proline:NAD+ 5-oxidoreductase (1.5.1.2)
   (S)-1-pyrroline-5-carboxylate + 2 H+ + NADH(2-) -> NAD(1-) + L-proline zwitterion  (cytosol)
   Genes: KAH2040061.1

374. N6-(L-1.3-Dicarboxypropyl)-L-lysine:NAD+ oxidoreductase (L-lysine-forming) (1.5.1.7)
   H2O + NAD(1-) + L-saccharopinate -> 2-oxoglutarate + H+ + L-lysinium + NADH(2-)  (cytosol)
   Genes: KAH2052496.1

375. L-lysine:tRNALys ligase (AMP-forming) (6.1.1.6)
   ATP(4-) + L-lysinium + TRNA(Lys) -> AMP(2-) + Lys-tRNA(Lys) + diphosphate(3-)  (cytosol)
   Genes: KAH2054201.1

376. ATP:NADH 2'-phosphotransferase (2.7.1.86)
   ATP(4-) + NADH(2-) -> ADP(3-) + H+ + NADPH(4-)  (cytosol)
   Genes: KAH2038171.1

377. Sphinganine:NADP+ 3-oxidoreductase (1.1.1.102)
   3-dehydrosphinganinium(1+) + H+ + NADPH(4-) -> NADP(3-) + sphinganine(1+)  (cytosol)
   Genes: KAH2055079.1

378. acyl-CoA:sphingosine N-acyltransferase (2.3.1.24|2.3.1.291)
   sphinganine(1+) + tetracosanoyl-CoA -> ceramide A (C24) + coenzyme A(4-) + H+  (cytosol)
   Genes: KAH2044888.1 or KAH2053361.1

379. dihydroceramide.ferrocytochrome b5:oxygen oxidoreductase (4.5-dehydrogenating) (1.14.19.17)
   ceramide A (C24) + 2 ferrocytochrome b5 + 2 H+ + dioxygen -> ceramide B (C24) + 2 ferricytochrome b5 + H2O  (cytosol)
   Genes: KAH2053415.1

380. N-Acylsphingosine amidohydrolase (3.5.1.23)
   ceramide A (C24) + H2O -> sphinganine(1+) + lignocerate  (cytosol)
   Genes: KAH2044297.1

381. ATP:sphinganine 1-phosphotransferase (2.7.1.91)
   ATP(4-) + sphinganine(1+) -> ADP(3-) + H+ + sphinganine 1-phosphate  (cytosol)
   Genes: KAH2055095.1

382. 3-sn-phosphatidate phosphohydrolase (3.1.3.4)
   H2O + sphinganine 1-phosphate -> phosphate + sphinganine(1+)  (cytosol)
   Genes: KAH2035587.1

383. Sphinganine-1-phosphate pamlmitaldehyde-lyase (4.1.2.27)
   sphinganine 1-phosphate -> O-phosphonatoethanaminium(1-) + hexadecanal  (cytosol)
   Genes: KAH2052906.1

384. CTP:ethanolamine-phosphate cytidylyltransferase (2.7.7.14)
   CTP(4-) + O-phosphonatoethanaminium(1-) + H+ -> CDP-ethanolamine(1-) + diphosphate(3-)  (cytosol)
   Genes: KAH2037843.1

385. CDPethanolamine:1.2-diacylglycerol ethanolaminephosphotransferase (2.7.8.1)
   1,2-diacyl-sn-glycerol + CDP-ethanolamine(1-) -> CMP(2-) + H+ + phosphatidylethanolamine zwitterion  (cytosol)
   Genes: KAH2040651.1 or KAH2039039.1

386. phosphatidylethanolamine 2-acylhydrolase (3.1.1.4)
   H2O + phosphatidylethanolamine zwitterion -> 1-acyl-sn-glycero-3-phosphoethanolamine + fatty acid  (cytosol)
   Genes: KAH2050417.1

387. Phosphatidylethanolamine ethanolaminephosphohydrolase (3.1.4.3)
   H2O + phosphatidylethanolamine zwitterion -> 1,2-diacyl-sn-glycerol + O-phosphonatoethanaminium(1-) + H+  (cytosol)
   Genes: KAH2050264.1

388. acyl-CoA:1.2-diacyl-sn-glycerol O-acyltransferase (2.3.1.20)
   1,2-diacyl-sn-glycerol + acyl-CoA + 2 H+ -> coenzyme A(4-) + triglyceride  (cytosol)
   Genes: KAH2053726.1

389. long-chain-fatty-acid---CoA ligase (6.2.1.3)
   ATP(4-) + coenzyme A(4-) + heptanoate -> AMP(2-) + heptanoyl-CoA + diphosphate(3-)  (cytosol)
   Genes: KAH2038000.1 or KAH2053854.1

390. acyl-CoA hydrolase (3.1.2.2|3.1.2.20)
   H2O + heptanoyl-CoA -> coenzyme A(4-) + H+ + heptanoate  (cytosol)
   Genes: KAH2047040.1

391. long-chain-fatty-acid---CoA ligase (6.2.1.3)
   ATP(4-) + coenzyme A(4-) + octanoate -> AMP(2-) + octanoyl-CoA(4-) + diphosphate(3-)  (cytosol)
   Genes: KAH2038000.1 or KAH2053854.1

392. acyl-CoA hydrolase (3.1.2.2|3.1.2.20)
   H2O + octanoyl-CoA(4-) -> coenzyme A(4-) + H+ + octanoate  (cytosol)
   Genes: KAH2047040.1

393. long-chain-fatty-acid---CoA ligase (6.2.1.3)
   ATP(4-) + coenzyme A(4-) + nonanoate -> AMP(2-) + nonanoyl-CoA + diphosphate(3-)  (cytosol)
   Genes: KAH2038000.1 or KAH2053854.1

394. acyl-CoA hydrolase (3.1.2.2|3.1.2.20)
   H2O + nonanoyl-CoA -> coenzyme A(4-) + H+ + nonanoate  (cytosol)
   Genes: KAH2047040.1

395. propanoyl-CoA:formate C-propanoyltransferase (2.3.1.54)
   2-oxobutanoate + coenzyme A(4-) <-> formate + propionyl-CoA(4-)  (cytosol)

396. Formate:tetrahydrofolate ligase (ADP-forming) (6.3.4.3)
   ATP(4-) + formate + (6S)-5,6,7,8-tetrahydrofolate -> 10-formyltetrahydrofolate(2-) + ADP(3-) + phosphate  (cytosol)
   Genes: KAH2035757.1

397. 10-formyltetrahydrofolate:5'-phosphoribosylglycinamide formyltransferase (2.1.2.2)
   10-formyltetrahydrofolate(2-) + N(1)-(5-phospho-D-ribosyl)glycinamide(1-) -> N(2)-formyl-N(1)-(5-phospho-D-ribosyl)glycinamide(2-) + H+ + (6S)-5,6,7,8-tetrahydrofolate  (cytosol)
   Genes: KAH2044712.1

398. (2.1.2.2)
   N(1)-(5-phospho-D-ribosyl)glycinamide(1-) + H2O + (6R)-5,10-methenyltetrahydrofolate <-> N(2)-formyl-N(1)-(5-phospho-D-ribosyl)glycinamide(2-) + 2 H+ + (6S)-5,6,7,8-tetrahydrofolate  (cytosol)
   Genes: KAH2044712.1

399. 5'-Phosphoribosylformylglycinamide:L-glutamine amido-ligase (ADP-forming) (6.3.5.3)
   ATP(4-) + N(2)-formyl-N(1)-(5-phospho-D-ribosyl)glycinamide(2-) + L-glutamine zwitterion + H2O -> ADP(3-) + 2-formamido-N(1)-(5-phospho-D-ribosyl)acetamidine + L-glutamate + phosphate  (cytosol)
   Genes: KAH2051900.1

400. phosphoribosylformylglycinamidine cyclo-ligase (6.3.3.1)
   ATP(4-) + 2-formamido-N(1)-(5-phospho-D-ribosyl)acetamidine -> ADP(3-) + 5-amino-1-(5-phosphonato-D-ribosyl)imidazol-3-ium + 2 H+ + phosphate  (cytosol)
   Genes: KAH2049735.1

401. phosphoribosylaminoimidazole carboxylase (4.1.1.21)
   5-amino-1-(5-phosphonato-D-ribosyl)imidazol-3-ium + CO2 <-> 5-amino-1-(5-phosphonato-D-ribosyl)imidazolium-4-carboxylate(2-) + H+  (cytosol)
   Genes: KAH2048053.1

402. 1-(5-Phosphoribosyl)-5-amino-4-carboxyimidazole:L-aspartate ligase (ADP-forming) (6.3.2.6)
   5-amino-1-(5-phosphonato-D-ribosyl)imidazolium-4-carboxylate(2-) + L-aspartate + ATP(4-) -> (S)-2-[5-Amino-1-(5-phospho-D-ribosyl)imidazole-4-carboxamido]succinate + ADP(3-) + 2 H+ + phosphate  (cytosol)
   Genes: KAH2038611.1